One subsystem of AGORA 1.03 Streptococcus infantarius subsp. infantarius ATCC BAA-102, a genome-scale metabolic model of Streptococcus infantarius subsp. infantarius ATCC BAA-102: 16 reactions and 23 genes.

- N(2)-acetyl-L-ornithine + Carbamoyl phosphate => N-Acetyl-L-citrulline + phosphate in the cytosol. N-acetylornithine carbamoyltransferase, encoded by 471872.6.peg.545.
- N(2)-acetyl-L-ornithine + 2-Oxoglutarate <=> 2-acetamido-5-oxopentanoate + L-glutamate(1-) in the cytosol. acetylornithine transaminase (EC 2.6.1.11), encoded by 471872.6.peg.1180.
- ATP + L-glutamate(1-) => ADP + L-Glutamate 5-phosphate in the cytosol. glutamate 5-kinase (EC 2.7.2.11), encoded by 471872.6.peg.183.
- L-Glutamate 5-phosphate + H+ + NADPH <=> L-Glutamate 5-semialdehyde + NADP+ + phosphate in the cytosol. Glutamate-5-semialdehyde dehydrogenase, reversible, encoded by 471872.6.peg.184.
- N(2)-acetyl-L-ornithine + L-glutamate(1-) <=> N-acetyl-L-glutamate(2-) + Ornithine in the cytosol. ornithine transacetylase (EC 2.3.1.35), encoded by 471872.6.peg.1178.
- N-acetyl-L-glutamate(2-) + ATP => N-acetyl-L-gamma-glutamyl phosphate(3-) + ADP in the cytosol. acetylglutamate kinase (EC 2.7.2.8), encoded by 471872.6.peg.1179.
- 4-Guanidinobutanamide + H2O => 4-Guanidinobutanoate + Ammonium in the cytosol. amidase (EC 3.5.1.4), encoded by 471872.6.peg.1175.
- H2O + 2-Phenylacetamide => Ammonium + phenylacetate in the cytosol. amidase (EC 3.5.1.11, 3.5.1.4), encoded by 471872.6.peg.1175.
- Acetamide + H2O => acetate + Ammonium in the cytosol. amidase (EC 3.5.1.4), encoded by 471872.6.peg.1175.
- Acrylamide + H2O => acrylate + Ammonium in the cytosol. amidase (EC 3.5.1.4), encoded by 471872.6.peg.1175.
- L-argininium(1+) + H2O => L-citrulline + Ammonium in the cytosol. Arginine deiminase, encoded by 471872.6.peg.1308.
- 2-Oxoglutarate + erythro-4-hydroxy-L-glutamate(1-) => 4-hydroxy-2-oxoglutarate(2-) + L-glutamate(1-) in the cytosol. L-Erythro-4-Hydroxyglutamate:2-Oxoglutarate Aminotransferase (EC 2.6.1.23), encoded by 471872.6.peg.1420 or 471872.6.peg.1533 or 471872.6.peg.1678 or 471872.6.peg.1773 or 471872.6.peg.690 or 471872.6.peg.999.
- 5-Methylthioadenosine + H2O => 5-Methylthio-D-ribose + Adenine in the cytosol. methylthioadenosine nucleosidase (EC 3.2.2.16, 3.2.2.9), encoded by 471872.6.peg.1642.
- NADP+ + L-proline <=> 1-Pyrroline-5-carboxylate + 2 H+ + NADPH in the cytosol. L-ProlineNADP+ 5-oxidoreductase, encoded by 471872.6.peg.722.
- NAD+ + L-proline => 1-Pyrroline-5-carboxylate + 2 H+ + NADH in the cytosol. L-ProlineNAD+ 5-Oxidoreductase (EC 1.5.1.2, 1.5.99.8), encoded by 471872.6.peg.722.
- H2O + 2 H+ + Urea => CO2 + 2 Ammonium in the cytosol. urease (EC 3.5.1.5), encoded by 471872.6.peg.1509 and 471872.6.peg.1510 and 471872.6.peg.1511 and 471872.6.peg.1512 and 471872.6.peg.1513 and 471872.6.peg.1514 and 471872.6.peg.1515.

Subsystem: Arginine and proline metabolism